One subsystem of iCZ870_MM (zhangxinyuya/ecCZ870), a genome-scale metabolic model of an organism or community that the file does not name: 54 reactions and 24 genes.
The model file names no subsystems; reactions are grouped by the subsystem or pathway that their identifiers have in BiGG, VMH, KEGG or MetaCyc, so a group may be only a fragment of its pathway.

- H+ [extracellular] + Uridine [extracellular] ⇌ H+ [cytosol] + Uridine [cytosol]. Uridine permease, no gene assigned. Rhea 29954; MetaNetX MNXR105166.
- H+ [extracellular] + HYXN [extracellular] → H+ [cytosol] + HYXN [cytosol]. Hypoxanthine ion-coupled transport, encoded by CEY17_RS04495.
- H+ [extracellular] + Guanine [extracellular] ⇌ H+ [cytosol] + Guanine [cytosol]. Guanine ion-coupled transport, no gene assigned. MetaNetX MNXR100466.
- H+ [extracellular] + Guanosine [extracellular] ⇌ H+ [cytosol] + Guanosine [cytosol]. Guanosine ion-coupled transport, no gene assigned. MetaNetX MNXR100434.
- H+ [extracellular] + Deoxycytidine [extracellular] ⇌ H+ [cytosol] + Deoxycytidine [cytosol]. Transport of deoxycytidine, extracellular, no gene assigned. Rhea 29978; MetaNetX MNXR97209.
- H+ [extracellular] + Citrate [extracellular] ⇌ H+ [cytosol] + Citrate [cytosol]. Transport of citrate, extracellular (EC 2.A.1.6.-), no gene assigned. Rhea 32123; MetaNetX MNXR96746.
- L-Proline [extracellular] + Na+ [extracellular] → L-Proline [cytosol] + Na+ [cytosol]. Na+/Proline-L symporter, encoded by putP [CEY17_RS06350]. Rhea 28970; MetaNetX MNXR103197.
- L-Leucine [extracellular] + Na+ [extracellular] → L-Leucine [cytosol] + Na+ [cytosol]. L-leucine transport in via sodium symport, encoded by brnQ [CEY17_RS11340]. Rhea 29263; MetaNetX MNXR101056.
- H2O + Gly-Leu ⇌ Glycine + L-Leucine in the cytosol. Gly-Leu aminopeptidase (EC 3.4.11.2), encoded by map [CEY17_RS09530] or map [CEY17_RS03105] or CEY17_RS10820 or CEY17_RS08660 or pepN [CEY17_RS12305] or CEY17_RS01955. MetaNetX MNXR100349.
- Glycine [extracellular] + H+ [extracellular] ⇌ Glycine [cytosol] + H+ [cytosol]. glycine transport in/out via proton symport (EC 2.A.3.1.-), encoded by cycA [CEY17_RS02660]. Rhea 28902; MetaNetX MNXR100368.
- L-Isoleucine [extracellular] + Na+ [extracellular] → L-Isoleucine [cytosol] + Na+ [cytosol]. L-isoleucine transport in via sodium symport, encoded by brnQ [CEY17_RS11340]. Rhea 29275; MetaNetX MNXR100823.
- L-Valine [extracellular] + Na+ [extracellular] → L-Valine [cytosol] + Na+ [cytosol]. L-valine transport in via sodium symport, encoded by brnQ [CEY17_RS11340]. Rhea 29267; MetaNetX MNXR105189.
- L-Arginine [cytosol] + H+ [cytosol] → L-Arginine [extracellular] + H+ [extracellular]. ARGt2, encoded by lysE [CEY17_RS06840] or CEY17_RS13340. MetaNetX MNXR95953.
- H+ [extracellular] + PAN [extracellular] ⇌ H+ [cytosol] + PAN [cytosol]. Pantothenate reversible transport via proton symport, no gene assigned. MetaNetX MNXR103053.
- Niacin [extracellular] ⇌ Niacin [cytosol]. Nicotinate transport (Plasma membrane), no gene assigned. MetaNetX MNXR101808.
- Phosphate [extracellular] + H+ [extracellular] → Phosphate [cytosol] + H+ [cytosol]. Inorganic phosphate transporter (EC 2.A.20.-.-), encoded by CEY17_RS02610. Rhea 29942; MetaNetX MNXR102872.
- H+ [extracellular] + Deoxyadenosine [extracellular] ⇌ H+ [cytosol] + Deoxyadenosine [cytosol]. Transport of deoxyadenosine, extracellular, no gene assigned. Rhea 29982; MetaNetX MNXR97080.
- H2O [cytosol] → H2O [extracellular]. H2Ot5, no gene assigned. Rhea 29670; MetaNetX MNXR98641.
- NH3 [extracellular] ⇌ NH3 [cytosol]. Ammonia transport via diffusion, encoded by CEY17_RS10110 or CEY17_RS08470. Rhea 28750; MetaNetX MNXR101950.
- CO2 [extracellular] ⇌ CO2 [cytosol]. CO2 transporter via diffusion, no gene assigned. MetaNetX MNXR96810.
- O2 [extracellular] ⇌ O2 [cytosol]. O2 transport via diffusion, no gene assigned. MetaNetX MNXR102090.
- Pyruvate [extracellular] + H+ [extracellular] ⇌ Pyruvate [cytosol] + H+ [cytosol]. pyruvate reversible transport via proton symport, no gene assigned. MetaNetX MNXR103385.
- H+ [extracellular] + Acetoacetate [extracellular] → H+ [cytosol] + Acetoacetate [cytosol]. acetoacetate transport via proton symport, encoded by CEY17_RS16335. MetaNetX MNXR95207.
- H+ [extracellular] + Neu5Ac [extracellular] → H+ [cytosol] + Neu5Ac [cytosol]. N-acetylneuraminate proton symport, no gene assigned. Rhea 28990; MetaNetX MNXR95291.
- Acetate [extracellular] + H+ [extracellular] ⇌ Acetate [cytosol] + H+ [cytosol]. acetate reversible transport via proton symport (EC 2.A.1.13.-), encoded by CEY17_RS04540. MetaNetX MNXR95429.
- H+ [extracellular] + Adenine [extracellular] ⇌ H+ [cytosol] + Adenine [cytosol]. adenine transport via diffusion, no gene assigned. Rhea 28722; MetaNetX MNXR95446.
- 2-Oxoglutarate [extracellular] + H+ [extracellular] → 2-Oxoglutarate [cytosol] + H+ [cytosol]. Transport of a-ketoglutarate, extracellular (EC 2.A.1.6.-), no gene assigned. Rhea 29014; MetaNetX MNXR95661.
- L-Alanine [extracellular] + H+ [extracellular] ⇌ L-Alanine [cytosol] + H+ [cytosol]. L-alanine transport in via proton symport, no gene assigned. Rhea 29446; MetaNetX MNXR95704.
- D-Glucosamine phosphate [extracellular] ⇌ D-Glucosamine phosphate [cytosol]. Transport of D-glucosamine 6-phosphate, extracellular, no gene assigned. MetaNetX MNXR100031.
- H+ [extracellular] + K+ [extracellular] → H+ [cytosol] + K+ [cytosol]. potassium irreversible transport via proton symporter (EC 2.A.37.-.-), encoded by CEY17_RS03895. Rhea 28493; MetaNetX MNXR100951.
- H+ [cytosol] + L-Lactate [cytosol] ⇌ H+ [extracellular] + L-Lactate [extracellular]. L-lactate reversible transport via proton symport, no gene assigned. Rhea 29418; MetaNetX MNXR101277.
- H+ [extracellular] + L-Proline [extracellular] → H+ [cytosol] + L-Proline [cytosol]. L-proline transport in via proton symport, encoded by CEY17_RS15920. Rhea 28966; MetaNetX MNXR103211.
- Succinate [cytosol] + H+ [cytosol] → Succinate [extracellular] + H+ [extracellular]. Transport of succinate, extracellular_c0,https://doi.org/10.1007/s00253-010-2855-1,https://doi.org/10.1016/j.jbiosc.2018.10.004 (EC 2.A.56.-.-), encoded by CEY17_RS10850 or CEY17_RS14945. MetaNetX MNXR104622.
- H+ [extracellular] + Xanthosine [extracellular] ⇌ H+ [cytosol] + Xanthosine [cytosol]. Xanthosine transport via proton symport, no gene assigned. Rhea 28942; MetaNetX MNXR105246.
- H+ [extracellular] + Butyrate [extracellular] → H+ [cytosol] + Butyrate [cytosol]. Butyrate transport via proton symport, reversible, encoded by CEY17_RS16335. MetaNetX MNXR96353.
- Acetaldehyde [cytosol] ⇌ Acetaldehyde [extracellular]. acetaldehyde transport via diffusion (extracellular to periplasm), no gene assigned. MetaNetX MNXR95212.
- H+ [extracellular] + Deoxyguanosine [extracellular] ⇌ H+ [cytosol] + Deoxyguanosine [cytosol]. deoxyguanosine transport in via proton symport (periplasm), no gene assigned. MetaNetX MNXR97325.
- H+ [extracellular] + Deoxyinosine [extracellular] ⇌ H+ [cytosol] + Deoxyinosine [cytosol]. deoxyinosine transport in via proton symport (periplasm), no gene assigned. Rhea 29974; MetaNetX MNXR97465.
- H+ [cytosol] + D-Lactate [cytosol] ⇌ H+ [extracellular] + D-Lactate [extracellular]. D-lactate transport via proton symport (periplasm), no gene assigned. MetaNetX MNXR97838.
- H+ [extracellular] + Deoxyuridine [extracellular] ⇌ H+ [cytosol] + Deoxyuridine [cytosol]. deoxyuridine transport in via proton symport (periplasm), no gene assigned. Rhea 29970; MetaNetX MNXR97820.
- H+ [extracellular] + Ethanol [extracellular] ⇌ H+ [cytosol] + Ethanol [cytosol]. ethanol reversible transport via proton symport (periplasm), no gene assigned. MetaNetX MNXR97981.
- D-Glyceraldehyde [cytosol] ⇌ D-Glyceraldehyde [extracellular]. Glyceraldehyde transport via diffusion (extracellular to periplasm), no gene assigned. MetaNetX MNXR100311.
- H+ [cytosol] + indol [cytosol] ⇌ H+ [extracellular] + indol [extracellular]. Indole transport via proton symport, irreversible (periplasm), no gene assigned. Rhea 29230; MetaNetX MNXR100835.
- 2 Phosphate [cytosol] + D-mannose-6-phosphate [extracellular] → 2 Phosphate [extracellular] + D-mannose-6-phosphate [cytosol]. Mannose-6-phosphate transport via phosphate antiport (periplasm), no gene assigned. MetaNetX MNXR101384.
- Nicotinamide ribonucleotide [extracellular] ⇌ Nicotinamide ribonucleotide [cytosol]. NMN permease (periplasm), no gene assigned. Rhea 28485; MetaNetX MNXR101972.
- Propionate [extracellular] ⇌ Propionate [cytosol]. propionate transport via diffusion, no gene assigned. MetaNetX MNXR103094.
- Sulfite [cytosol] ⇌ Sulfite [extracellular]. sulfite transport via diffusion (extracellular to periplasm), no gene assigned. MetaNetX MNXR104460.
- L-Glutamine [cytosol] + H+ [cytosol] → L-Glutamine [extracellular] + H+ [extracellular]. L-glutamine reversible transport via proton symport, no gene assigned. MetaNetX MNXR100260.
- H+ [cytosol] + L-Cysteine [cytosol] → H+ [extracellular] + L-Cysteine [extracellular]. L-cysteine reversible transport via proton symport, encoded by CEY17_RS03365. MetaNetX MNXR97027.
- H+ [extracellular] + Choline [extracellular] → H+ [cytosol] + Choline [cytosol]. choline transport via proton symport, encoded by CEY17_RS11350. Rhea 28846; MetaNetX MNXR96692.
- H2O [cytosol] + ATP [cytosol] + meso-2,6-Diaminopimelate [extracellular] → ADP [cytosol] + Phosphate [cytosol] + H+ [cytosol] + meso-2,6-Diaminopimelate [cytosol]. M-diaminopimelic acid ABC transport (EC 7.4.2.-), no gene assigned. MetaNetX MNXR97146.
- Benzoate [extracellular] ⇌ Benzoate [cytosol]. transport of benzoate [extraorganism-periplasm](passive), encoded by CEY17_RS11820 and CEY17_RS11825. Rhea 32811; MetaNetX MNXR96370.
- H+ [extracellular] + 2-Hydroxybutyrate [extracellular] → H+ [cytosol] + 2-Hydroxybutyrate [cytosol]. 2-hydroxybutyrate cotransport with proton, no gene assigned. MetaNetX MNXR141019.
- Pyridoxal [extracellular] ⇌ Pyridoxal [cytosol]. Pyridoxal transport, no gene assigned. Rhea 28465; MetaNetX MNXR103370.

Genes: CEY17_RS04495, putP, brnQ, lysE, CEY17_RS13340, CEY17_RS02610, CEY17_RS10110, CEY17_RS08470, CEY17_RS16335, CEY17_RS04540, cycA, CEY17_RS03895, CEY17_RS15920, CEY17_RS10850, CEY17_RS14945, CEY17_RS03365, CEY17_RS11350, CEY17_RS11820, CEY17_RS11825, map, CEY17_RS10820, CEY17_RS08660, pepN, CEY17_RS01955

Subsystem: Transport, extracellular